tRNA charging in Pseudomonas putida KT2440
Subsystem of PPU_AU1 (Devlin-Moyer/macaw), a genome-scale metabolic model of Pseudomonas putida KT2440. It holds 18 reactions and 20 genes.
The model file names no subsystems; reactions are grouped by the subsystem or pathway that their identifiers have in BiGG, VMH, KEGG or MetaCyc, so a group may be only a fragment of its pathway.

- L-Serine + ATP + TRNA(Ser) → Diphosphate + L-Seryl-tRNA(Ser) + AMP in the cytoplasm. Seryl-tRNA synthetase (EC 6.1.1.11), encoded by PP_4000.
- L-Proline + TRNA(Pro) + ATP → Diphosphate + L-Prolyl-tRNA(Pro) + AMP in the cytoplasm. Prolyl-tRNA synthetase (EC 6.1.1.15), encoded by PP_1205.
- L-Aspartate + ATP + TRNA(Asp) → Diphosphate + L-Aspartyl-tRNA(Asp) + AMP in the cytoplasm. Aspartyl-tRNA synthetase (EC 6.1.1.12, 6.1.1.23), encoded by PP_1213.
- L-Alanine + TRNA(Ala) + ATP → Diphosphate + L-Alanyl-tRNA(Ala) + AMP in the cytoplasm. Alanyl-tRNA synthetase (EC 6.1.1.7), encoded by PP_4474.
- L-Arginine + ATP + TRNA(Arg) → Diphosphate + L-Arginyl-tRNA(Arg) + AMP in the cytoplasm. Arginyl-tRNA synthetase (EC 6.1.1.19), encoded by PP_5089.
- L-Isoleucine + ATP + TRNA(Ile) → Diphosphate + L-Isoleucyl-tRNA(Ile) + AMP in the cytoplasm. Isoleucyl-tRNA synthetase (EC 6.1.1.5), encoded by PP_0603.
- L-Leucine + ATP + TRNA(Leu) → Diphosphate + L-Leucyl-tRNA(Leu) + AMP in the cytoplasm. Leucyl-tRNA synthetase (EC 6.1.1.4), encoded by PP_4794.
- Glycine + TRNA(Gly) + ATP → Diphosphate + Glycyl-tRNA(Gly) + AMP in the cytoplasm. Glycyl-tRNA synthetase (EC 6.1.1.14), encoded by PP_0060 and PP_0061.
- TRNA(Gln) + L-Glutamine + ATP → Diphosphate + L-Glutaminyl-tRNA(Gln) + AMP in the cytoplasm. Glutaminyl-tRNA synthetase (EC 6.1.1.18), encoded by PP_2904.
- TRNA(Cys) + L-Cysteine + ATP → Diphosphate + L-Cysteinyl-tRNA(Cys) + AMP in the cytoplasm. Cysteinyl-tRNA synthetase (EC 6.1.1.15, 6.1.1.16), encoded by PP_2905.
- TRNA(Tyr) + ATP + L-Tyrosine → Diphosphate + L-Tyrosyl-tRNA(Tyr) + AMP in the cytoplasm. Tyrosyl-tRNA synthetase (EC 6.1.1.1), encoded by PP_0436.
- TRNA(Lys) + ATP + L-Lysine → Diphosphate + L-Lysine-tRNA (Lys) + AMP in the cytoplasm. Lysyl-tRNA synthetase (EC 6.1.1.6), encoded by PP_1496.
- TRNA(Val) + L-Valine + ATP → Diphosphate + L-Valyl-tRNA(Val) + AMP in the cytoplasm. Valyl-tRNA synthetase (EC 6.1.1.9), encoded by PP_0977.
- TRNA(Met) + ATP + L-Methionine → Diphosphate + L-Methionyl-tRNA (Met) + AMP in the cytoplasm. Methionyl-tRNA synthetase (EC 6.1.1.10), encoded by PP_1097.
- L-Methionyl-tRNA (Met) + 10-Formyltetrahydrofolate → 5,6,7,8-Tetrahydrofolate + H+ + N-Formylmethionyl-tRNA in the cytoplasm. Methionyl-tRNA formyltransferase (EC 2.1.2.9), encoded by PP_0067.
- L-Histidine + TRNA(His) + ATP → Diphosphate + L-Histidyl-tRNA(His) + AMP in the cytoplasm. Histidyl-tRNA synthetase (EC 6.1.1.21), encoded by PP_0854.
- L-Threonine + TRNA(Thr) + ATP → Diphosphate + L-Threonyl-tRNA(Thr) + AMP in the cytoplasm. Threonyl-tRNA synthetase (EC 6.1.1.3), encoded by PP_2465.
- TRNA(Phe) + ATP + L-Phenylalanine → Diphosphate + L-Phenylalanyl-tRNA(Phe) + AMP in the cytoplasm. Phenylalanyl-tRNA synthetase (EC 6.1.1.20), encoded by PP_2469 and PP_2470.

Genes: PP_4000, PP_0067, PP_1205, PP_1213, PP_4474, PP_5089, PP_0603, PP_4794, PP_0060, PP_0061, PP_2904, PP_2905, PP_0436, PP_1496, PP_0977, PP_1097, PP_0854, PP_2465, PP_2469, PP_2470